# Cardiolipin Biosynthesis CL(16:0/22:5(4Z,7Z,10Z,13Z,16Z)/18:2(9Z,12Z)/16:0) (SMP0077564, PW078580)

Organism: Bos taurus
Category: Metabolic

## Description
Cardiolipin (CL) is an important component of the inner mitochondrial membrane where it constitutes about 20% of the total lipid composition. It is essential for the optimal function of numerous enzymes that are involved in mitochondrial energy metabolism. (Wikipedia) Cardiolipin biosynthesis occurs mainly in the mitochondria, but there also exists an alternative synthesis route for CDP-diacylglycerol that takes place in the endoplasmic reticulum. This second route may supplement this pathway. All membrane-localized enzymes are coloured dark green in the image. First, dihydroxyacetone phosphate (or glycerone phosphate) from glycolysis is used by the cytosolic enzyme glycerol-3-phosphate dehydrogenase [NAD(+)] to synthesize sn-glycerol 3-phosphate. Second, the mitochondrial outer membrane enzyme glycerol-3-phosphate acyltransferase esterifies an acyl-group to the sn-1 position of sn-glycerol 3-phosphate to form 1-acyl-sn-glycerol 3-phosphate (lysophosphatidic acid or LPA). Third, the enzyme 1-acyl-sn-glycerol-3-phosphate acyltransferase converts LPA into phosphatidic acid (PA or 1,2-diacyl-sn-glycerol 3-phosphate) by esterifying an acyl-group to the sn-2 position of the glycerol backbone. PA is then transferred to the inner mitochondrial membrane to continue cardiolipin synthesis. Fourth, magnesium-dependent phosphatidate cytidylyltransferase catalyzes the conversion of PA into CDP-diacylglycerol. Fifth, CDP-diacylglycerol--glycerol-3-phosphate 3-phosphatidyltransferase synthesizes phosphatidylglycerophosphate (PGP). Sixth, phosphatidylglycerophosphatase and protein-tyrosine phosphatase dephosphorylates PGP to form phosphatidylglycerol (PG). Last, cardiolipin synthase catalyzes the synthesis of cardiolipin by transferring a phosphatidyl group from a second CDP-diacylglycerol to PG. It requires a divalent metal cation cofactor.

## Proteins
Glycerol-3-phosphate dehydrogenase [NAD(+)], cytoplasmic (GPD1, Q5EA88); Phosphatidate cytidylyltransferase 2 (CDS2, A0JNC1); Dihydroxyacetone phosphate acyltransferase (GNPAT, A4IF87); CDP-diacylglycerol--glycerol-3-phosphate 3-phosphatidyltransferase, mitochondrial (PGS1, Q2KJ28); CRLS1 protein (CRLS1, A5PJS7); Protein tyrosine phosphatase, mitochondrial 1 (PTPMT1, Q2NKZ7); 1-acyl-sn-glycerol-3-phosphate acyltransferase delta (AGPAT4, Q5E9R2)

## Metabolites
CDP-DG(16:0/22:5(4Z,7Z,10Z,13Z,16Z)); CDP-DG(18:2(9Z,12Z)/16:0); CL(16:0/22:5(4Z,7Z,10Z,13Z,16Z)/18:2(9Z,12Z)/16:0); Coenzyme A; Cytidine monophosphate; Cytidine triphosphate; Dihydroxyacetone phosphate; Glycerol 3-phosphate; Hydrogen Ion; LPA(16:0/0:0); NAD; NADH; Osbondoyl-CoA; PA(16:0/22:5(4Z,7Z,10Z,13Z,16Z)); PG(16:0/22:5(4Z,7Z,10Z,13Z,16Z)); PGP(16:0/22:5(4Z,7Z,10Z,13Z,16Z)); Palmityl-CoA; Phosphate; Pyrophosphate; Water

## Steps
1. NADH + Dihydroxyacetone phosphate + Hydrogen Ion => NAD + Glycerol 3-phosphate; catalyst: Glycerol-3-phosphate dehydrogenase [NAD(+)], cytoplasmic (GPD1)
2. Palmityl-CoA + Glycerol 3-phosphate => Coenzyme A + LPA(16:0/0:0); catalyst: Dihydroxyacetone phosphate acyltransferase (GNPAT)
3. Osbondoyl-CoA + LPA(16:0/0:0) => Coenzyme A + PA(16:0/22:5(4Z,7Z,10Z,13Z,16Z)); catalyst: 1-acyl-sn-glycerol-3-phosphate acyltransferase delta (AGPAT4)
4. Transport: PA(16:0/22:5(4Z,7Z,10Z,13Z,16Z)) [Mitochondrial Outer Membrane] => PA(16:0/22:5(4Z,7Z,10Z,13Z,16Z)) [Mitochondrial Inner Membrane]
5. PA(16:0/22:5(4Z,7Z,10Z,13Z,16Z)) + Cytidine triphosphate => CDP-DG(16:0/22:5(4Z,7Z,10Z,13Z,16Z)) + Pyrophosphate; catalyst: Phosphatidate cytidylyltransferase 2 (CDS2); EC 2.7.7.41
6. CDP-DG(16:0/22:5(4Z,7Z,10Z,13Z,16Z)) + Glycerol 3-phosphate => Cytidine monophosphate + PGP(16:0/22:5(4Z,7Z,10Z,13Z,16Z)); catalyst: CDP-diacylglycerol--glycerol-3-phosphate 3-phosphatidyltransferase, mitochondrial (PGS1); EC 2.7.8.5
7. Water + PGP(16:0/22:5(4Z,7Z,10Z,13Z,16Z)) => PG(16:0/22:5(4Z,7Z,10Z,13Z,16Z)) + Phosphate; catalyst: Protein tyrosine phosphatase, mitochondrial 1 (PTPMT1)
8. CDP-DG(18:2(9Z,12Z)/16:0) + PG(16:0/22:5(4Z,7Z,10Z,13Z,16Z)) => CL(16:0/22:5(4Z,7Z,10Z,13Z,16Z)/18:2(9Z,12Z)/16:0) + Cytidine monophosphate; catalyst: CRLS1 protein (CRLS1)

## Linked pathways
Glycolysis via Dihydroxyacetone phosphate